Pathway: Metabolic pathways - Bacillus pumilus SH-B9 (part 7 of 7)
KEGG pathway bpus01100
Organism: Bacillus pumilus SH-B9 (Prokaryotes > Bacteria > Bacilli > Bacillus)
Derived from the reference map by orthology, which does not show that the pathway is active here.

Further reactions:
N-Acetyl-D-glucosamine 6-phosphate <=> N-Acetylmuramic acid 6-phosphate. (R)-Lactate + N-Acetyl-D-glucosamine 6-phosphate <=> N-Acetylmuramic acid 6-phosphate + H2O (R08555, EC 4.2.1.126). Catalysed by N-acetylmuramic acid 6-phosphate etherase: murQ (UP12_01020).
3-(Methylthio)propanoate <=> 1,2-Dihydroxy-5-(methylthio)pent-1-en-3-one. 1,2-Dihydroxy-5-(methylthio)pent-1-en-3-one + Oxygen <=> 3-(Methylthio)propanoate + Formate + CO (R07363, EC 1.13.11.53). Catalysed by 1,2-dihydroxy-3-keto-5-methylthiopentene dioxygenase: UP12_06585.
Lactosylceramide <=> Globotriaosylceramide. H2O + Globotriaosylceramide <=> D-Galactose + Lactosylceramide (R05961, EC 3.2.1.22). Catalysed by alpha-galactosidase: UP12_08995.
Pectate <=> 4-(4-Deoxy-alpha-D-gluc-4-enuronosyl)-D-galacturonate. Pectate <=> 4-(4-Deoxy-alpha-D-gluc-4-enuronosyl)-D-galacturonate + Pectate (R02361, EC 4.2.2.2). Catalysed by pectate lyase: UP12_18040.
5-Dehydro-4-deoxy-D-glucuronate <=> (4S)-4,6-Dihydroxy-2,5-dioxohexanoate (R04383, EC 5.3.1.17). Catalysed by 4-deoxy-L-threo-5-hexosulose-uronate ketol-isomerase: UP12_16805.
CDP-diacylglycerol <=> Phosphatidylglycerophosphate. CDP-diacylglycerol + sn-Glycerol 3-phosphate <=> CMP + Phosphatidylglycerophosphate (R01801, EC 2.7.8.5). Catalysed by CDP-diacylglycerol---glycerol-3-phosphate 3-phosphatidyltransferase: UP12_08285.
Phosphatidylglycerophosphate <=> Phosphatidylglycerol. Phosphatidylglycerophosphate + H2O <=> Phosphatidylglycerol + Orthophosphate (R02029, EC 3.1.3.27). Catalysed by phosphatidylglycerophosphatase: UP12_11670.
Cardiolipin <=> Phosphatidylglycerol. 2 Phosphatidylglycerol <=> Cardiolipin + Glycerol (R07390, EC 2.7.8.-). Catalysed by cardiolipin synthase A/B: UP12_05740, UP12_17405, UP12_17430.
Cardiolipin <=> Phosphatidylglycerol. Phosphatidylglycerol + Phosphatidylethanolamine <=> Cardiolipin + Ethanolamine (R11062, EC 2.7.8.-). Catalysed by cardiolipin synthase C: UP12_09085.
D-Glucose 6-phosphate <=> D-Glucose. ATP + D-Glucose <=> ADP + D-Glucose 6-phosphate (R00299, EC 2.7.1.2). Catalysed by glucokinase: UP12_11250.
D-Glucose 6-phosphate <=> D-Fructose 6-phosphate (R00771, EC 5.3.1.9). Catalysed by glucose-6-phosphate isomerase: UP12_14790.
D-Ornithine <=> 5-Amino-2-oxopentanoic acid. D-Ornithine + 2-Oxo acid <=> 5-Amino-2-oxopentanoic acid + D-Amino acid (R02459, EC 2.6.1.21). Catalysed by D-alanine transaminase: UP12_04935.
Glutathione <=> Cys-Gly. Glutathione + H2O <=> Cys-Gly + L-Glutamate (R00494, EC 3.4.19.13). Catalysed by gamma-glutamyltranspeptidase / glutathione hydrolase: UP12_06185.
Cys-Gly <=> Glycine + L-Cysteine. Cys-Gly + H2O <=> L-Cysteine + Glycine (R00899, EC 3.4.11.1). Catalysed by leucyl aminopeptidase: UP12_15100.
Glutathione <=> (5-L-Glutamyl)-L-amino acid. Glutathione + L-Amino acid <=> Cys-Gly + (5-L-Glutamyl)-L-amino acid (R01262, EC 2.3.2.2). Catalysed by gamma-glutamyltranspeptidase / glutathione hydrolase: UP12_06185.
R-S-Glutathione <=> R-S-Cysteinylglycine. R-S-Glutathione + H2O <=> R-S-Cysteinylglycine + L-Glutamate (R03916, EC 2.3.2.2). Catalysed by gamma-glutamyltranspeptidase / glutathione hydrolase: UP12_06185.
R-S-Cysteinylglycine <=> S-Substituted L-cysteine. R-S-Cysteinylglycine + H2O <=> S-Substituted L-cysteine + Glycine (R04951, EC 3.4.11.1). Catalysed by leucyl aminopeptidase: UP12_15100.
Glutathione disulfide <=> Glutathione. Hydrogen peroxide + 2 Glutathione <=> Glutathione disulfide + 2 H2O (R00274, EC 1.11.1.9). Catalysed by glutathione peroxidase: UP12_09825.
Nitroalkane <=> Nitrite. Ethylnitronate + Oxygen + Reduced FMN <=> Acetaldehyde + Nitrite + FMN + H2O (R00025, EC 1.13.12.16). Catalysed by nitronate monooxygenase: UP12_14750.
(R)-Malate <=> Pyruvate. (R)-Malate + NAD+ <=> Pyruvate + CO2 + NADH + H+ (R00215, EC 1.1.1.83). Catalysed by tartrate dehydrogenase/decarboxylase / D-malate dehydrogenase: UP12_02350.
4-Carboxy-4-hydroxy-2-oxoadipate <=> Oxaloacetate. 4-Carboxy-4-hydroxy-2-oxoadipate <=> Oxaloacetate + Pyruvate (R00350, EC 4.1.3.17). Catalysed by 4-hydroxy-4-methyl-2-oxoglutarate aldolase: UP12_17570.
4-Hydroxy-2-oxoglutarate <=> Glyoxylate. 4-Hydroxy-2-oxoglutarate <=> Pyruvate + Glyoxylate (R00470, EC 4.1.3.42). Catalysed by 2-dehydro-3-deoxyphosphogluconate aldolase / (4S)-4-hydroxy-2-oxoglutarate aldolase: UP12_16790.
L-Asparagine <=> L-Aspartate. L-Asparagine + H2O <=> L-Aspartate + Ammonia (R00485, EC 3.5.1.1). Catalysed by L-asparaginase: UP12_02925, UP12_18205.
L-Asparagine <=> L-Aspartate. ATP + L-Aspartate + L-Glutamine + H2O <=> AMP + Diphosphate + L-Asparagine + L-Glutamate (R00578, EC 6.3.5.4). Catalysed by asparagine synthase (glutamine-hydrolysing): UP12_05400, UP12_13735.
ITP <=> IMP. ITP + H2O <=> IMP + Diphosphate (R00720, EC 3.6.1.66). Catalysed by XTP/dITP diphosphohydrolase: UP12_12515.
ITP <=> IDP. ATP + IDP <=> ADP + ITP (R00722, EC 2.7.4.6). Catalysed by nucleoside-diphosphate kinase: UP12_10205.
Ethanol <=> Acetaldehyde. Ethanol + NADP+ <=> Acetaldehyde + NADPH + H+ (R00746, EC 1.1.1.2). Catalysed by alcohol dehydrogenase (NADP+): UP12_02860.
Ethanol <=> Acetaldehyde. Ethanol + NAD+ <=> Acetaldehyde + NADH + H+ (R00754, EC 1.1.1.1). Catalysed by S-(hydroxymethyl)glutathione dehydrogenase / alcohol dehydrogenase: UP12_01515.
Maltose 6'-phosphate <=> D-Glucose 6-phosphate. H2O + Maltose 6'-phosphate <=> D-Glucose + D-Glucose 6-phosphate (R00838, EC 3.2.1.122). Catalysed by maltose-6'-phosphate glucosidase: UP12_03650.
D-Sorbitol <=> D-Fructose. D-Sorbitol + NAD+ <=> D-Fructose + NADH + H+ (R00875, EC 1.1.1.14). Catalysed by L-iditol 2-dehydrogenase: UP12_06210.
D-Ribose <=> D-Ribose 5-phosphate. ATP + D-Ribose <=> ADP + D-Ribose 5-phosphate (R01051, EC 2.7.1.15). Catalysed by ribokinase: UP12_16890.
ADP-ribose <=> D-Ribose 5-phosphate. ADP-ribose + H2O <=> AMP + D-Ribose 5-phosphate (R01054, EC 3.6.1.13, 3.6.1.-). Catalysed by ADP-ribose diphosphatase: UP12_10620.
Butanoylphosphate <=> Butanoyl-CoA. Butanoyl-CoA + Orthophosphate <=> CoA + Butanoylphosphate (R01174, EC 2.3.1.19). Catalysed by phosphate butyryltransferase: UP12_10910.
O-Acetyl-L-homoserine <=> L-Homocysteine. O-Acetyl-L-homoserine + Hydrogen sulfide <=> L-Homocysteine + Acetate (R01287, EC 2.5.1.49). Catalysed by O-acetylhomoserine (thiol)-lyase: UP12_04600.
2-Oxosuccinamate <=> Oxaloacetate. 2-Oxosuccinamate + H2O <=> Oxaloacetate + Ammonia (R00348, EC 3.5.1.3). Catalysed by omega-amidase: UP12_01880.
Acyl-[acyl-carrier protein] <=> trans-2,3-Dehydroacyl-[acyl-carrier protein]. Acyl-[acyl-carrier protein] + NADP+ <=> trans-2,3-Dehydroacyl-[acyl-carrier protein] + NADPH + H+ (R01404, EC 1.3.1.10, 1.3.1.104). Catalysed by enoyl-[acyl-carrier protein] reductase I: UP12_05845; enoyl-[acyl-carrier protein] reductase III: UP12_04370.
1,4-beta-D-Xylan <=> D-Xylose. D-Xylose + 1,4-beta-D-Xylan <=> 1,4-beta-D-Xylan + H2O (R01433, EC 3.2.1.37). Catalysed by xylan 1,4-beta-xylosidase: UP12_09375.
D-Xylose <=> D-Xylulose (R01432, EC 5.3.1.5). Catalysed by xylose isomerase: UP12_09365.
Deoxycytidine <=> dCMP. dCMP + H2O <=> Deoxycytidine + Orthophosphate (R01664, EC 3.1.3.5). Catalysed by 5'-nucleotidase: UP12_15255; 2',3'-cyclic-nucleotide 2'-phosphodiesterase / 3'-nucleotidase / 5'-nucleotidase: cpdB.
Deoxycytidine <=> dCMP. ATP + Deoxycytidine <=> ADP + dCMP (R01666, EC 2.7.1.74). Catalysed by deoxyadenosine/deoxycytidine kinase: UP12_00110.
Butanoylphosphate <=> Butanoic acid. ATP + Butanoic acid <=> ADP + Butanoylphosphate (R01688, EC 2.7.2.7). Catalysed by butyrate kinase: UP12_10900.
Butanoic acid <=> Butanoyl-CoA. Butanoyl-CoA + Acetate <=> Butanoic acid + Acetyl-CoA (R01179, EC 2.8.3.8). Catalysed by acetate CoA/acetoacetate CoA-transferase alpha subunit: UP12_03415; acetate CoA/acetoacetate CoA-transferase beta subunit: UP12_03420.
(R)-S-Lactoylglutathione <=> (R)-Lactate. (R)-S-Lactoylglutathione + H2O <=> Glutathione + (R)-Lactate (R01736, EC 3.1.2.6). Catalysed by hydroxyacylglutathione hydrolase: UP12_11220.
2-Keto-D-gluconic acid <=> D-Gluconic acid. D-Gluconic acid + NADP+ <=> 2-Keto-D-gluconic acid + NADPH + H+ (R01739, EC 1.1.1.215). Catalysed by glyoxylate/hydroxypyruvate/2-ketogluconate reductase: UP12_16175.
O-Acetyl-L-homoserine <=> L-Homoserine. Acetyl-CoA + L-Homoserine <=> CoA + O-Acetyl-L-homoserine (R01776, EC 2.3.1.31). Catalysed by homoserine O-succinyltransferase/O-acetyltransferase: UP12_09835.
O-Acetyl-L-homoserine <=> L-Homocysteine. O-Acetyl-L-homoserine + Thiosulfate + Thioredoxin + H+ <=> L-Homocysteine + Sulfite + Thioredoxin disulfide + Acetate (R02026). Catalysed by cystathionine gamma-synthase: UP12_05925; O-acetylhomoserine (thiol)-lyase: UP12_04600.
Imidazole-4-acetaldehyde <=> Imidazole-4-acetate. Imidazole-4-acetaldehyde + NAD+ + H2O <=> Imidazole-4-acetate + NADH + H+ (R04065, EC 1.2.1.3). Catalysed by aldehyde dehydrogenase (NAD+): UP12_09105, UP12_09505, UP12_17720.
D-Mannitol 1-phosphate <=> D-Fructose 6-phosphate. D-Mannitol 1-phosphate + NAD+ <=> D-Fructose 6-phosphate + NADH + H+ (R00758, EC 1.1.1.17). Catalysed by mannitol-1-phosphate 5-dehydrogenase: UP12_02210.
(S)-Lactaldehyde <=> Methylglyoxal. (S)-Lactaldehyde + NADP+ <=> Methylglyoxal + NADPH + H+ (R02260, EC 1.1.1.283). Catalysed by methylglyoxal/glyoxal reductase: UP12_01350, UP12_13630, UP12_15685.
Nicotinamide-beta-riboside <=> Nicotinamide. Nicotinamide-beta-riboside + Orthophosphate <=> Nicotinamide + alpha-D-Ribose 1-phosphate (R02294, EC 2.4.2.1). Catalysed by purine-nucleoside phosphorylase: UP12_10570; purine-nucleoside phosphorylase: UP12_09635.
Nicotinamide-beta-riboside <=> Nicotinamide D-ribonucleotide. Nicotinamide D-ribonucleotide + H2O <=> Nicotinamide-beta-riboside + Orthophosphate (R02323, EC 3.1.3.5). Catalysed by 5'-nucleotidase: UP12_15255; 2',3'-cyclic-nucleotide 2'-phosphodiesterase / 3'-nucleotidase / 5'-nucleotidase: cpdB.
Nicotinamide D-ribonucleotide <=> NAD+. ATP + Nicotinamide D-ribonucleotide <=> Diphosphate + NAD+ (R00137, EC 2.7.7.18). Catalysed by nicotinate-nucleotide adenylyltransferase: UP12_11650.
Deoxycytidine <=> Deoxyuridine. Deoxycytidine + H2O <=> Deoxyuridine + Ammonia (R02485, EC 3.5.4.5). Catalysed by cytidine deaminase: UP12_11475.
Deoxyuridine <=> dUMP. ATP + Deoxyuridine <=> ADP + dUMP (R02099, EC 2.7.1.21). Catalysed by thymidine kinase: UP12_17295.
Deoxyuridine <=> dUMP. dUMP + H2O <=> Deoxyuridine + Orthophosphate (R02102, EC 3.1.3.5). Catalysed by 5'-nucleotidase: UP12_15255; 2',3'-cyclic-nucleotide 2'-phosphodiesterase / 3'-nucleotidase / 5'-nucleotidase: cpdB.
Deoxyuridine <=> Uracil. Deoxyuridine + Orthophosphate <=> Uracil + 2-Deoxy-D-ribose 1-phosphate (R02484, EC 2.4.2.2, 2.4.2.1). Catalysed by pyrimidine-nucleoside phosphorylase: deoA; purine-nucleoside phosphorylase: UP12_10570; purine-nucleoside phosphorylase: UP12_09635.
(R)-S-Lactoylglutathione <=> Methylglyoxal. (R)-S-Lactoylglutathione <=> Glutathione + Methylglyoxal (R02530, EC 4.4.1.5). Catalysed by lactoylglutathione lyase: UP12_02235, UP12_17920.
Mannitol <=> D-Mannitol 1-phosphate. Protein N(pi)-phospho-L-histidine + Mannitol <=> Protein histidine + D-Mannitol 1-phosphate (R02704, EC 2.7.1.197). Catalysed by mannitol PTS system EIIA component: UP12_02205; mannitol PTS system EIICBA or EIICB component: UP12_02200.
beta-D-Fructose 6-phosphate <=> alpha-D-Glucose 6-phosphate. alpha-D-Glucose 6-phosphate <=> beta-D-Fructose 6-phosphate (R02740, EC 5.3.1.9). Catalysed by glucose-6-phosphate isomerase: UP12_14790.
2-Deoxy-D-ribose 1-phosphate <=> 2-Deoxy-D-ribose 5-phosphate (R02749, EC 5.4.2.7). Catalysed by phosphopentomutase: UP12_10575.
2-Deoxy-D-ribose 5-phosphate <=> D-Glyceraldehyde 3-phosphate. 2-Deoxy-D-ribose 5-phosphate <=> D-Glyceraldehyde 3-phosphate + Acetaldehyde (R01066, EC 4.1.2.4). Catalysed by deoxyribose-phosphate aldolase: UP12_18375.
2-Deoxy-D-ribose 5-phosphate <=> Deoxyribose. 2-Deoxy-D-ribose 5-phosphate + ADP <=> Deoxyribose + ATP (R02750, EC 2.7.1.15). Catalysed by ribokinase: UP12_16890.
3-Oxoacyl-[acyl-carrier protein] <=> (3R)-3-Hydroxyacyl-[acyl-carrier protein]. (3R)-3-Hydroxyacyl-[acyl-carrier protein] + NADP+ <=> 3-Oxoacyl-[acyl-carrier protein] + NADPH + H+ (R02767, EC 1.1.1.100). Catalysed by 3-oxoacyl-[acyl-carrier protein] reductase: UP12_06235, UP12_06240, UP12_06730, UP12_07750, fabG.
(3R)-3-Hydroxyacyl-[acyl-carrier protein] <=> trans-2,3-Dehydroacyl-[acyl-carrier protein]. (3R)-3-Hydroxyacyl-[acyl-carrier protein] <=> trans-2,3-Dehydroacyl-[acyl-carrier protein] + H2O (R10208, EC 4.2.1.59). Catalysed by 3-hydroxyacyl-[acyl-carrier-protein] dehydratase: UP12_16990.
UDP-N-acetylmuramoyl-L-alanine <=> UDP-N-acetylmuramoyl-L-alanyl-D-glutamate. ATP + UDP-N-acetylmuramoyl-L-alanine + D-Glutamate <=> ADP + Orthophosphate + UDP-N-acetylmuramoyl-L-alanyl-D-glutamate (R02783, EC 6.3.2.9). Catalysed by UDP-N-acetylmuramoylalanine--D-glutamate ligase: murD (UP12_07370).
UDP-N-acetylmuramoyl-L-alanyl-gamma-D-glutamyl-L-lysine <=> UDPMurNAc(oyl-L-Ala-D-gamma-Glu-L-Lys-D-Ala-D-Ala). ATP + UDP-N-acetylmuramoyl-L-alanyl-gamma-D-glutamyl-L-lysine + D-Alanyl-D-alanine <=> ADP + Orthophosphate + UDPMurNAc(oyl-L-Ala-D-gamma-Glu-L-Lys-D-Ala-D-Ala) (R04573, EC 6.3.2.10). Catalysed by UDP-N-acetylmuramoyl-tripeptide--D-alanyl-D-alanine ligase: UP12_02490.
UDPMurNAc(oyl-L-Ala-D-gamma-Glu-L-Lys-D-Ala-D-Ala) <=> MurAc(oyl-L-Ala-D-gamma-Glu-L-Lys-D-Ala-D-Ala)-diphospho-undecaprenol. UDPMurNAc(oyl-L-Ala-D-gamma-Glu-L-Lys-D-Ala-D-Ala) + di-trans,poly-cis-Undecaprenyl phosphate <=> UMP + MurAc(oyl-L-Ala-D-gamma-Glu-L-Lys-D-Ala-D-Ala)-diphospho-undecaprenol (R05629, EC 2.7.8.13). Catalysed by phospho-N-acetylmuramoyl-pentapeptide-transferase: UP12_07365.
MurAc(oyl-L-Ala-D-gamma-Glu-L-Lys-D-Ala-D-Ala)-diphospho-undecaprenol <=> Undecaprenyl-diphospho-N-acetylmuramoyl-(N-acetylglucosamine)-L-alanyl-gamma-D-glutamyl-L-lysyl-D-alanyl-D-alanine. MurAc(oyl-L-Ala-D-gamma-Glu-L-Lys-D-Ala-D-Ala)-diphospho-undecaprenol + UDP-N-acetyl-alpha-D-glucosamine <=> Undecaprenyl-diphospho-N-acetylmuramoyl-(N-acetylglucosamine)-L-alanyl-gamma-D-glutamyl-L-lysyl-D-alanyl-D-alanine + UDP (R05662, EC 2.4.1.227). Catalysed by UDP-N-acetylglucosamine--N-acetylmuramyl-(pentapeptide) pyrophosphoryl-undecaprenol N-acetylglucosamine transferase: UP12_07380.
XTP <=> Xanthosine 5'-phosphate. XTP + H2O <=> Xanthosine 5'-phosphate + Diphosphate (R02720, EC 3.6.1.66). Catalysed by XTP/dITP diphosphohydrolase: UP12_12515.
Pantetheine <=> Pantetheine 4'-phosphate. ATP + Pantetheine <=> ADP + Pantetheine 4'-phosphate (R02971, EC 2.7.1.33). Catalysed by type I pantothenate kinase: UP12_10700; type III pantothenate kinase: UP12_00425.
3-Mercaptolactate <=> Mercaptopyruvate. 3-Mercaptolactate + NAD+ <=> Mercaptopyruvate + NADH + H+ (R03104, EC 1.1.1.27). Catalysed by L-lactate dehydrogenase: UP12_01715.
UDP-N-acetylmuramoyl-L-alanine <=> UDP-N-acetylmuramate. ATP + UDP-N-acetylmuramate + L-Alanine <=> ADP + Orthophosphate + UDP-N-acetylmuramoyl-L-alanine (R03193, EC 6.3.2.8). Catalysed by UDP-N-acetylmuramate--alanine ligase: UP12_13440.
O-Acetyl-L-homoserine <=> L-Cystathionine. O-Acetyl-L-homoserine + L-Cysteine <=> L-Cystathionine + Acetate (R03217, EC 2.5.1.48). Catalysed by cystathionine gamma-synthase: UP12_05925.
4-Trimethylammoniobutanal <=> 4-Trimethylammoniobutanoate. 4-Trimethylammoniobutanal + NAD+ + H2O <=> 4-Trimethylammoniobutanoate + NADH + H+ (R03283, EC 1.2.1.3). Catalysed by aldehyde dehydrogenase (NAD+): UP12_09105, UP12_09505, UP12_17720.
2-Carboxy-2,5-dihydro-5-oxofuran-2-acetate <=> 2-Oxo-2,3-dihydrofuran-5-acetate. 2-Carboxy-2,5-dihydro-5-oxofuran-2-acetate <=> 2-Oxo-2,3-dihydrofuran-5-acetate + CO2 (R03470, EC 4.1.1.44). Catalysed by 4-carboxymuconolactone decarboxylase: UP12_03235.
2',3'-Cyclic AMP <=> 3'-AMP. 2',3'-Cyclic AMP + H2O <=> 3'-AMP (R03537, EC 3.1.4.16). Catalysed by 2',3'-cyclic-nucleotide 2'-phosphodiesterase / 3'-nucleotidase / 5'-nucleotidase: cpdB; 2',3'-cyclic-nucleotide 2'-phosphodiesterase: UP12_08305.
3'-AMP <=> Adenosine. 3'-AMP + H2O <=> Adenosine + Orthophosphate (R01562, EC 3.1.3.6). Catalysed by 2',3'-cyclic-nucleotide 2'-phosphodiesterase / 3'-nucleotidase / 5'-nucleotidase: cpdB.
2',3'-Cyclic UMP <=> 3'-UMP. 2',3'-Cyclic UMP + H2O <=> 3'-UMP (R03538, EC 3.1.4.16). Catalysed by 2',3'-cyclic-nucleotide 2'-phosphodiesterase / 3'-nucleotidase / 5'-nucleotidase: cpdB; 2',3'-cyclic-nucleotide 2'-phosphodiesterase: UP12_08305.
3'-UMP <=> Uridine. 3'-UMP + H2O <=> Uridine + Orthophosphate (R01877, EC 3.1.3.6). Catalysed by 2',3'-cyclic-nucleotide 2'-phosphodiesterase / 3'-nucleotidase / 5'-nucleotidase: cpdB.
Carbamate <=> Carbamoyl phosphate. ATP + Carbamate <=> ADP + Carbamoyl phosphate (R01395, EC 6.3.5.5). Catalysed by carbamoyl-phosphate synthase large subunit: UP12_05590, UP12_07555; carbamoyl-phosphate synthase small subunit: UP12_05585, UP12_07550.
D-Allose 6-phosphate <=> D-Allulose 6-phosphate (R09030, EC 5.3.1.6). Catalysed by ribose 5-phosphate isomerase B: UP12_17235.
D-Allulose 6-phosphate <=> D-Fructose 6-phosphate (R09031, EC 5.1.3.-). Catalysed by D-allulose-6-phosphate 3-epimerase: UP12_09020.
L-Selenocysteine <=> L-Alanine + Hydrogen selenide. L-Selenocysteine + Reduced acceptor <=> Hydrogen selenide + L-Alanine + Acceptor (R03599, EC 4.4.1.16). Catalysed by cysteine desulfurase / selenocysteine lyase: UP12_15385, UP12_16190.
Phylloquinone <=> Phylloquinol. Phylloquinone + NADH + H+ <=> Phylloquinol + NAD+ (R03816, EC 1.6.5.2). Catalysed by NAD(P)H dehydrogenase (quinone): UP12_02185, UP12_08865, UP12_13295; NAD(P)H dehydrogenase (quinone): UP12_04685, UP12_19065; NAD(P)H dehydrogenase (quinone): UP12_08605.
Glutaminyl-tRNA <=> L-Glutamyl-tRNA(Gln). Glutaminyl-tRNA + L-Glutamate + Orthophosphate + ADP <=> L-Glutamyl-tRNA(Gln) + L-Glutamine + ATP + H2O (R03905, EC 6.3.5.7). Catalysed by aspartyl-tRNA(Asn)/glutamyl-tRNA(Gln) amidotransferase subunit A: gatA (UP12_03580); aspartyl-tRNA(Asn)/glutamyl-tRNA(Gln) amidotransferase subunit B: UP12_03585; aspartyl-tRNA(Asn)/glutamyl-tRNA(Gln) amidotransferase subunit C: UP12_03575.
L-Glutamyl-tRNA(Gln) <=> L-Glutamate. ATP + L-Glutamate + tRNA(Gln) <=> AMP + Diphosphate + L-Glutamyl-tRNA(Gln) (R03651, EC 6.1.1.24). Catalysed by nondiscriminating glutamyl-tRNA synthetase: UP12_00610.
2',3'-Cyclic CMP <=> 3'-CMP. 2',3'-Cyclic CMP + H2O <=> 3'-CMP (R03929, EC 3.1.4.16). Catalysed by 2',3'-cyclic-nucleotide 2'-phosphodiesterase / 3'-nucleotidase / 5'-nucleotidase: cpdB; 2',3'-cyclic-nucleotide 2'-phosphodiesterase: UP12_08305.
3'-CMP <=> Cytidine. 3'-CMP + H2O <=> Cytidine + Orthophosphate (R02370, EC 3.1.3.6). Catalysed by 2',3'-cyclic-nucleotide 2'-phosphodiesterase / 3'-nucleotidase / 5'-nucleotidase: cpdB.
alpha-D-Galactosyl-(1->4)-beta-D-galactosyl-(1->4)-beta-D-glucosyl-(1<->1)-ceramide <=> Lactosylceramide. alpha-D-Galactosyl-(1->4)-beta-D-galactosyl-(1->4)-beta-D-glucosyl-(1<->1)-ceramide + H2O <=> D-Galactose + Lactosylceramide (R03618, EC 3.2.1.22). Catalysed by alpha-galactosidase: UP12_08995.
2-Methylbut-2-enoyl-CoA <=> (S)-2-Methylbutanoyl-CoA. (S)-2-Methylbutanoyl-CoA + Acceptor <=> 2-Methylbut-2-enoyl-CoA + Reduced acceptor (R03172, EC 1.3.8.1). Catalysed by butyryl-CoA dehydrogenase: UP12_17380.
4-Hydroxyphenylethanol <=> 4-Hydroxyphenylacetaldehyde. 4-Hydroxyphenylethanol + NAD+ <=> 4-Hydroxyphenylacetaldehyde + NADH + H+ (R04304, EC 1.1.1.90). Catalysed by aryl-alcohol dehydrogenase: UP12_06095.
5-Hydroxyindoleacetaldehyde <=> 5-Hydroxyindoleacetate. 5-Hydroxyindoleacetaldehyde + NAD+ + H2O <=> 5-Hydroxyindoleacetate + H+ + NADH (R04903, EC 1.2.1.3). Catalysed by aldehyde dehydrogenase (NAD+): UP12_09105, UP12_09505, UP12_17720.
L-Selenocysteine <=> L-Selenocystathionine. O-Phosphorylhomoserine + L-Selenocysteine <=> L-Selenocystathionine + Orthophosphate (R04944, EC 2.5.1.48). Catalysed by cystathionine gamma-synthase: UP12_05925.
L-Selenocystathionine <=> Selenohomocysteine. L-Selenocystathionine + H2O <=> Selenohomocysteine + Ammonia + Pyruvate (R04941, EC 4.4.1.13). Catalysed by cysteine-S-conjugate beta-lyase: UP12_05930; cysteine-S-conjugate beta-lyase: UP12_14835.
Selenohomocysteine <=> L-Selenomethionine. Selenohomocysteine + 5-Methyltetrahydropteroyltri-L-glutamate <=> L-Selenomethionine + Tetrahydropteroyltri-L-glutamate (R09365, EC 2.1.1.13, 2.1.1.14). Catalysed by 5-methyltetrahydrofolate--homocysteine methyltransferase: UP12_05485; 5-methyltetrahydropteroyltriglutamate--homocysteine methyltransferase: UP12_06415; methionine synthase / methylenetetrahydrofolate reductase (NADH): UP12_05490.
L-Selenomethionine <=> Selenomethionyl-tRNA(Met). ATP + L-Selenomethionine + tRNA(Met) <=> AMP + Diphosphate + Selenomethionyl-tRNA(Met) (R04773, EC 6.1.1.10). Catalysed by methionyl-tRNA synthetase: UP12_00255.
L-Selenocysteine <=> L-Selenocystathionine. O-Succinyl-L-homoserine + L-Selenocysteine <=> L-Selenocystathionine + Succinate (R04946, EC 2.5.1.48). Catalysed by cystathionine gamma-synthase: UP12_05925.
2',3'-Cyclic GMP <=> Guanosine 3'-phosphate. 2',3'-Cyclic GMP + H2O <=> Guanosine 3'-phosphate (R05135, EC 3.1.4.16). Catalysed by 2',3'-cyclic-nucleotide 2'-phosphodiesterase / 3'-nucleotidase / 5'-nucleotidase: cpdB; 2',3'-cyclic-nucleotide 2'-phosphodiesterase: UP12_08305.
Guanosine 3'-phosphate <=> Guanosine. Guanosine 3'-phosphate + H2O <=> Guanosine + Orthophosphate (R02148, EC 3.1.3.6). Catalysed by 2',3'-cyclic-nucleotide 2'-phosphodiesterase / 3'-nucleotidase / 5'-nucleotidase: cpdB.
trans-3-Chloroacrylic acid <=> trans-3-Chloroallyl aldehyde. trans-3-Chloroallyl aldehyde + H2O <=> trans-3-Chloroacrylic acid + 2 H+ (R05237, EC 1.2.1.3). Catalysed by aldehyde dehydrogenase (NAD+): UP12_09105, UP12_09505, UP12_17720.
trans-3-Chloroallyl aldehyde <=> trans-3-Chloro-2-propene-1-ol. trans-3-Chloro-2-propene-1-ol + NAD+ <=> trans-3-Chloroallyl aldehyde + NADH + H+ (R05233, EC 1.1.1.1). Catalysed by S-(hydroxymethyl)glutathione dehydrogenase / alcohol dehydrogenase: UP12_01515.
cis-3-Chloroacrylic acid <=> cis-3-Chloroallyl aldehyde. cis-3-Chloroallyl aldehyde + H2O <=> cis-3-Chloroacrylic acid + 2 H+ (R05238, EC 1.2.1.3). Catalysed by aldehyde dehydrogenase (NAD+): UP12_09105, UP12_09505, UP12_17720.
cis-3-Chloroallyl aldehyde <=> cis-3-Chloro-2-propene-1-ol. cis-3-Chloro-2-propene-1-ol + NAD+ <=> cis-3-Chloroallyl aldehyde + NADH + H+ (R05234, EC 1.1.1.1). Catalysed by S-(hydroxymethyl)glutathione dehydrogenase / alcohol dehydrogenase: UP12_01515.
Chloroacetic acid <=> Chloroacetaldehyde. Chloroacetaldehyde + NAD+ + H2O <=> Chloroacetic acid + NADH + H+ (R05286, EC 1.2.1.3). Catalysed by aldehyde dehydrogenase (NAD+): UP12_09105, UP12_09505, UP12_17720.
4-Chlorocatechol <=> 5-Chloro-2-hydroxymuconic semialdehyde. 4-Chlorocatechol + Oxygen <=> 5-Chloro-2-hydroxymuconic semialdehyde (R05406, EC 1.13.11.2). Catalysed by catechol 2,3-dioxygenase: UP12_18120.
D-Sorbitol <=> Sorbitol 6-phosphate. Protein N(pi)-phospho-L-histidine + D-Sorbitol <=> Protein histidine + Sorbitol 6-phosphate (R05820, EC 2.7.1.198). Catalysed by glucitol/sorbitol PTS system EIIA component: UP12_07465; glucitol/sorbitol PTS system EIIB component: UP12_07460; glucitol/sorbitol PTS system EIIC component: UP12_07455.
(R,R)-Tartaric acid <=> 2-Hydroxy-3-oxosuccinate. (R,R)-Tartaric acid + NAD+ <=> 2-Hydroxy-3-oxosuccinate + NADH + H+ (R06180, EC 1.1.1.93). Catalysed by tartrate dehydrogenase/decarboxylase / D-malate dehydrogenase: UP12_02350.
(R)-Lipoate <=> Lipoyl-AMP. ATP + (R)-Lipoate <=> Diphosphate + Lipoyl-AMP (R07770, EC 6.3.1.20). Catalysed by lipoate---protein ligase: UP12_05190.
scyllo-Inositol <=> 2,4,6/3,5-Pentahydroxycyclohexanone. scyllo-Inositol + NADP+ <=> 2,4,6/3,5-Pentahydroxycyclohexanone + NADPH + H+ (R09954, EC 1.1.1.-). Catalysed by scyllo-inositol 2-dehydrogenase (NADP+): UP12_14710, UP12_18440.
(S)-2-Aminobutanoate <=> 2-Oxobutanoate. (S)-2-Aminobutanoate + 2-Oxoglutarate <=> 2-Oxobutanoate + L-Glutamate (R10991, EC 2.6.1.42). Catalysed by branched-chain amino acid aminotransferase: UP12_12435, UP12_17970.
(R)-Lipoate <=> Enzyme N6-(lipoyl)lysine. ATP + (R)-Lipoate + [Lipoyl-carrier protein]-L-lysine <=> Protein N6-(lipoyl)lysine + AMP + Diphosphate (R11143, EC 6.3.1.20). Catalysed by lipoate---protein ligase: UP12_05190.
Acyl-[acyl-carrier protein] <=> Acyl phosphate. Acyl-[acyl-carrier protein] + Orthophosphate <=> Acyl phosphate + Acyl-carrier protein (R12240, EC 2.3.1.274). Catalysed by phosphate acyltransferase: UP12_07740.
(R)-Lipoate <=> Lipoylprotein. ATP + (R)-Lipoate + Glycine cleavage system H <=> Lipoylprotein + AMP + Diphosphate (R12433, EC 6.3.1.20). Catalysed by lipoate---protein ligase: UP12_05190.
Dihydrolipoate <=> Dihydrolipoyl-AMP. ATP + Dihydrolipoate <=> Dihydrolipoyl-AMP + Diphosphate (R12434). Catalysed by lipoate---protein ligase: UP12_05190.
Acyl-[acyl-carrier protein] + Malonyl-[acyl-carrier protein] <=> 3-Oxoacyl-[acyl-carrier protein] + CO2 + Acyl-carrier protein (R02768, EC 2.3.1.179). Catalysed by 3-oxoacyl-[acyl-carrier-protein] synthase II: UP12_01265, UP12_05645.

Other genes on the map:
UP12_17210: ATP synthase subunit A [K02108]
UP12_17200: ATP synthase F0F1 subunit B [K02109]
UP12_17205: ATP synthase F0F1 subunit C [K02110]
UP12_17190: ATP F0F1 synthase subunit alpha [K02111; EC 7.1.2.2, 7.2.2.1]
UP12_17180: ATP F0F1 synthase subunit beta [K02112; EC 7.1.2.2, 7.2.2.1]
UP12_17195: ATP synthase F0F1 subunit delta [K02113]
UP12_17175: ATP synthase F0F1 subunit epsilon [K02114]
UP12_17185: ATP synthase F0F1 subunit gamma [K02115]
UP12_07215: quinol oxidase subunit 1 [K02274; EC 7.1.1.9]
UP12_07210: cytochrome B [K02275; EC 7.1.1.9]
UP12_07220: cytochrome B oxidoreductase [K02276; EC 7.1.1.9]
UP12_07225: cytochrome B6 [K02277; EC 7.1.1.9]
UP12_16335: glucosamine-6-phosphate deaminase [K02564; EC 3.5.99.6]
UP12_15120: NADH dehydrogenase [K03885; EC 1.6.5.9]
UP12_15155: NADH dehydrogenase [K03885; EC 1.6.5.9]
UP12_10120: menaquinol-cytochrome C reductase [K03886; EC 7.1.1.8]
UP12_10115: cytochrome b6 [K03887; EC 7.1.1.8]
UP12_10110: cytochrome Cbb3 [K03888; EC 7.1.1.8]
UP12_10010: peptidase [K05366; EC 2.4.99.28, 3.4.16.4]
UP12_00075: D-alanyl-D-alanine carboxypeptidase [K07258; EC 3.4.16.4]
UP12_10435: D-alanyl-D-alanine carboxypeptidase [K07258; EC 3.4.16.4]
UP12_10565: D-alanyl-D-alanine carboxypeptidase [K07258; EC 3.4.16.4]
UP12_09265: D-alanyl-D-alanine carboxypeptidase [K07259; EC 3.4.16.4, 3.4.21.-]
UP12_09630: peptidase M15 [K07260; EC 3.4.17.14]
UP12_07355: stage V sporulation protein D [K08384]
UP12_07350: penicillin-binding protein [K08724]
UP12_13760: phytoene dehydrogenase [K10210; EC 1.14.99.44]
UP12_05145: penicillin-binding protein [K12555; EC 2.4.99.28, 3.4.16.4]
UP12_03925: Crp/Fnr family transcriptional regulator [K16937; EC 1.8.5.2]
UP12_14865: penicillin-binding protein [K18770; EC 2.4.99.28, 3.4.16.4]
UP12_17465: penicillin-binding protein [K21464; EC 2.4.99.28, 3.4.16.4]
UP12_11315: penicillin-binding protein [K21465]
UP12_06745: penicillin-binding protein [K21466]
UP12_01005: esterase [K21469; EC 3.4.16.4]

Modules complete in this genome:
Valine/isoleucine biosynthesis, pyruvate => valine / 2-oxobutanoate => isoleucine (M00019)
Serine biosynthesis, glycerate-3P => serine (M00020)
Cysteine biosynthesis, serine => cysteine (M00021)
Shikimate pathway, phosphoenolpyruvate + erythrose-4P => chorismate (M00022)
Tetrahydrofolate biosynthesis, GTP => THF (M00126)
C10-C20 isoprenoid biosynthesis, bacteria (M00364)
Histidine biosynthesis, PRPP => histidine (M00026)
Ornithine biosynthesis, glutamate => ornithine (M00028)
De novo purine biosynthesis, PRPP + glutamine => IMP (M00048)
Adenine ribonucleotide biosynthesis, IMP => ADP,ATP (M00049)
Guanine ribonucleotide biosynthesis, IMP => GDP,GTP (M00050)
Pyrimidine ribonucleotide biosynthesis, UMP => UDP/UTP,CDP/CTP (M00052)
Deoxyribonucleotide biosynthesis, ADP/GDP/CDP/UDP => dATP/dGTP/dCTP/dUTP (M00053)
Methionine salvage pathway (M00034)
beta-Oxidation, acyl-CoA synthesis (M00086)
Polyamine biosynthesis, arginine => agmatine => putrescine => spermidine (M00133)
C1-unit interconversion, prokaryotes (M00140)
Formaldehyde assimilation, ribulose monophosphate pathway (M00345)
Citrate cycle, first carbon oxidation, oxaloacetate => 2-oxoglutarate (M00010)
Citrate cycle, second carbon oxidation, 2-oxoglutarate => oxaloacetate (M00011)
Glycolysis, core module involving three-carbon compounds (M00002)
Gluconeogenesis, oxaloacetate => fructose-6P (M00003)
Pentose phosphate pathway (Pentose phosphate cycle) (M00004)
PRPP biosynthesis, ribose-5P => PRPP (M00005)
Pentose phosphate pathway, oxidative phase, glucose-6P => ribulose-5P (M00006)
Glycolysis (Embden-Meyerhof pathway), glucose => pyruvate (M00001)
NAD biosynthesis, aspartate => quinolinate => NAD (M00115)
Menaquinone biosynthesis, chorismate (+ polyprenyl-PP) => menaquinol (M00116)
Pantothenate biosynthesis, valine/L-aspartate => pantothenate (M00119)
Lysine biosynthesis, acetyl-DAP pathway, aspartate => lysine (M00525)
Pentose phosphate pathway, non-oxidative phase, fructose-6P => ribose-5P (M00007)
Citrate cycle (TCA cycle, Krebs cycle) (M00009)
Proline biosynthesis, glutamate => proline (M00015)
Methionine biosynthesis, aspartate => homoserine => methionine (M00017)
Threonine biosynthesis, aspartate => homoserine => threonine (M00018)
Coenzyme A biosynthesis, pantothenate => CoA (M00120)
C5 isoprenoid biosynthesis, non-mevalonate pathway (M00096)
Assimilatory sulfate reduction, sulfate => H2S (M00176)
Cytochrome bc1 complex respiratory unit (M00151)
Cytochrome c oxidase, prokaryotes (M00155)
UDP-Glc biosynthesis, Glc => UDP-Glc (M00549)
Betaine biosynthesis, choline => betaine (M00555)
Glycine cleavage system (M00621)
Cytochrome aa3-600 menaquinol oxidase (M00416)
UDP-Gal biosynthesis, Gal => UDP-Gal (M00554)
Isoleucine biosynthesis, threonine => 2-oxobutanoate => isoleucine (M00570)
Galacturonate degradation, bacteria, galacturonate => pyruvate + glyceraldehyde-3P (M00631)
F-type ATPase, prokaryotes and chloroplasts (M00157)
Phosphate acetyltransferase-acetate kinase pathway, acetyl-CoA => acetate (M00579)
Leucine biosynthesis, 2-oxoisovalerate => 2-oxoisocaproate (M00432)
Fatty acid biosynthesis, initiation (M00082)
Fatty acid biosynthesis, elongation (M00083)
Pyruvate oxidation, pyruvate => acetyl-CoA (M00307)
Cysteine biosynthesis, methionine => cysteine (M00609)
Arginine biosynthesis, ornithine => arginine (M00844)
Siroheme biosynthesis, glutamyl-tRNA => siroheme (M00846)
dTDP-L-Rha biosynthesis, Glc-1P => dTDP-L-Rha (M00793)
Kanosamine biosynthesis, glucose-6P => kanosamine (M00877)
Bacilysin biosynthesis, prephenate => bacilysin (M00787)
Lipoic acid biosynthesis, animals and bacteria, octanoyl-ACP => dihydrolipoyl-H => dihydrolipoyl-E2 (M00883)
Molybdenum cofactor biosynthesis, GTP => molybdenum cofactor (M00880)
Proline degradation, proline => glutamate (M00970)
Proline metabolism (M00972)
Heme biosynthesis, bacteria, glutamyl-tRNA => coproporphyrin III => heme (M00926)
UDP-GlcNAc biosynthesis, prokaryotes, Fru-6P => UDP-GlcNAc (M00909)
Pyridoxal phosphate biosynthesis, R5P + glyceraldehyde-3P + glutamine => pyridoxal-P (M00916)
Thiamine salvage pathway, HMP/HET => TMP (M00899)
Thiamine biosynthesis, prokaryotes, AIR (+ DXP/glycine) => TMP/TPP (M00895)
UDP-MurNAc biosynthesis, Fru-6P => UDP-MurNAc (M00995)
PreQ1 biosynthesis, GTP => 7-Aminomethyl-7-deazaguanine (M00988)
Methylcitrate cycle (M00982)

Related pathways:
Glycolysis / Gluconeogenesis; Citrate cycle (TCA cycle); Pentose phosphate pathway; Pentose and glucuronate interconversions; Fructose and mannose metabolism; Galactose metabolism; Ascorbate and aldarate metabolism; Fatty acid biosynthesis; Fatty acid degradation; Ubiquinone and other terpenoid-quinone biosynthesis; Oxidative phosphorylation; Arginine biosynthesis; Purine metabolism; Pyrimidine metabolism; Alanine, aspartate and glutamate metabolism; Glycine, serine and threonine metabolism; Monobactam biosynthesis; Cysteine and methionine metabolism; Valine, leucine and isoleucine degradation; Valine, leucine and isoleucine biosynthesis; Lysine biosynthesis; Lysine degradation; Arginine and proline metabolism; Carbapenem biosynthesis; Histidine metabolism; Tyrosine metabolism; Phenylalanine metabolism; Benzoate degradation; Tryptophan metabolism; Phenylalanine, tyrosine and tryptophan biosynthesis; Novobiocin biosynthesis; beta-Alanine metabolism; Taurine and hypotaurine metabolism; Selenocompound metabolism; Cyanoamino acid metabolism; D-Amino acid metabolism; Glutathione metabolism; Starch and sucrose metabolism; Amino sugar and nucleotide sugar metabolism; Streptomycin biosynthesis; Polyketide sugar unit biosynthesis; Acarbose and validamycin biosynthesis; O-Antigen nucleotide sugar biosynthesis; O-Antigen repeat unit biosynthesis; Exopolysaccharide biosynthesis; Peptidoglycan biosynthesis; Teichoic acid biosynthesis; Glycerolipid metabolism; Inositol phosphate metabolism; Glycerophospholipid metabolism; alpha-Linolenic acid metabolism; Sphingolipid metabolism; Pyruvate metabolism; Xylene degradation; Chloroalkane and chloroalkene degradation; Naphthalene degradation; Aminobenzoate degradation; Glyoxylate and dicarboxylate metabolism; Propanoate metabolism; Styrene degradation; Butanoate metabolism; C5-Branched dibasic acid metabolism; One carbon pool by folate; Methane metabolism; Thiamine metabolism; Riboflavin metabolism; Vitamin B6 metabolism; Nicotinate and nicotinamide metabolism; Pantothenate and CoA biosynthesis; Biotin metabolism; Lipoic acid metabolism; Folate biosynthesis; Porphyrin metabolism; Terpenoid backbone biosynthesis; Carotenoid biosynthesis; Pinene, camphor and geraniol degradation; Nitrogen metabolism; Sulfur metabolism; Biosynthesis of various antibiotics; Biosynthesis of various plant secondary metabolites; Biosynthesis of siderophore group nonribosomal peptides
